# Valine, leucine and isoleucine biosynthesis - Corynebacterium pseudotuberculosis I19
KEGG pathway cpx00290
Organism: Corynebacterium pseudotuberculosis I19 (Prokaryotes > Bacteria > Actinomycetota > Corynebacterium)
Derived from the reference map by orthology, which does not show that the pathway is active here.
Class: Metabolism > Amino acid metabolism

Leucine biosynthesis, 2-oxoisovalerate => 2-oxoisocaproate (module M00432, complete in this genome)
1. 3-Methyl-2-oxobutanoic acid + Acetyl-CoA => alpha-Isopropylmalate. alpha-Isopropylmalate + CoA <=> Acetyl-CoA + 3-Methyl-2-oxobutanoic acid + H2O (R01213, EC 2.3.3.13). Catalysed by 2-isopropylmalate synthase: leuA (CPI19_00825).
2. alpha-Isopropylmalate <=> (2R,3S)-3-Isopropylmalate. alpha-Isopropylmalate <=> 2-Isopropylmaleate + H2O (R03968, EC 4.2.1.33). Catalysed by 3-isopropylmalate/(R)-2-methylmalate dehydratase large subunit: leuC (CPI19_06940); 3-isopropylmalate/(R)-2-methylmalate dehydratase small subunit: leuD (CPI19_06935). Then: (2R,3S)-3-Isopropylmalate <=> 2-Isopropylmaleate + H2O (R04001, EC 4.2.1.33). Catalysed by 3-isopropylmalate/(R)-2-methylmalate dehydratase large subunit: leuC; 3-isopropylmalate/(R)-2-methylmalate dehydratase small subunit: leuD.
3. (2R,3S)-3-Isopropylmalate => 4-Methyl-2-oxopentanoate. (2R,3S)-3-Isopropylmalate + NAD+ <=> (2S)-2-Isopropyl-3-oxosuccinate + NADH + H+ (R04426, EC 1.1.1.85). Catalysed by 3-isopropylmalate dehydrogenase: CPI19_07015. Then: 4-Methyl-2-oxopentanoate + CO2 <=> (2S)-2-Isopropyl-3-oxosuccinate (R01652). Non-enzymatic.

Valine/isoleucine biosynthesis, pyruvate => valine / 2-oxobutanoate => isoleucine (module M00019, partly present)
1. Pyruvate => (S)-2-Acetolactate. (S)-2-Acetolactate + CO2 <=> 2 Pyruvate (R00226, EC 2.2.1.6). Catalysed by acetolactate synthase I/III small subunit: ilvN (CPI19_07045).
2. (S)-2-Acetolactate <=> 3-Hydroxy-3-methyl-2-oxobutanoic acid (R05071, EC 1.1.1.86). Catalysed by ketol-acid reductoisomerase: ilvC (CPI19_07040).
3. 3-Hydroxy-3-methyl-2-oxobutanoic acid <=> (R)-2,3-Dihydroxy-3-methylbutanoate. (R)-2,3-Dihydroxy-3-methylbutanoate + NADP+ <=> 3-Hydroxy-3-methyl-2-oxobutanoic acid + NADPH + H+ (R04440, EC 1.1.1.86). Catalysed by ketol-acid reductoisomerase: ilvC.
- Alternative to steps 2-3: (S)-2-Acetolactate => (R)-2,3-Dihydroxy-3-methylbutanoate. (R)-2,3-Dihydroxy-3-methylbutanoate + NADP+ <=> (S)-2-Acetolactate + NADPH + H+ (R04439, EC 1.1.1.86). Catalysed by ketol-acid reductoisomerase: ilvC.
4. (R)-2,3-Dihydroxy-3-methylbutanoate => 3-Methyl-2-oxobutanoic acid. (R)-2,3-Dihydroxy-3-methylbutanoate <=> 3-Methyl-2-oxobutanoic acid + H2O (R04441, EC 4.2.1.9). Catalysed by dihydroxy-acid dehydratase: ilvD (CPI19_07065).
5. 3-Methyl-2-oxobutanoic acid => L-Valine. L-Valine + 2-Oxoglutarate <=> 3-Methyl-2-oxobutanoic acid + L-Glutamate (R01214, EC 2.6.1.42). Catalysed by branched-chain amino acid aminotransferase: CPI19_04295.
6. New starting compound: 2-Oxobutanoate => (S)-2-Aceto-2-hydroxybutanoate. Pyruvate + 2-Oxobutanoate <=> (S)-2-Aceto-2-hydroxybutanoate + CO2 (R08648, EC 2.2.1.6). Catalysed by acetolactate synthase I/III small subunit: ilvN.
7. (S)-2-Aceto-2-hydroxybutanoate <=> (R)-3-Hydroxy-3-methyl-2-oxopentanoate (R05069, EC 1.1.1.86). Catalysed by ketol-acid reductoisomerase: ilvC.
8. (R)-3-Hydroxy-3-methyl-2-oxopentanoate <=> (R)-2,3-Dihydroxy-3-methylpentanoate. (R)-2,3-Dihydroxy-3-methylpentanoate + NADP+ <=> (R)-3-Hydroxy-3-methyl-2-oxopentanoate + NADPH + H+ (R05068, EC 1.1.1.86). Catalysed by ketol-acid reductoisomerase: ilvC.
9. (R)-2,3-Dihydroxy-3-methylpentanoate => (S)-3-Methyl-2-oxopentanoic acid. (R)-2,3-Dihydroxy-3-methylpentanoate <=> (S)-3-Methyl-2-oxopentanoic acid + H2O (R05070, EC 4.2.1.9). Catalysed by dihydroxy-acid dehydratase: ilvD.
10. (S)-3-Methyl-2-oxopentanoic acid => L-Isoleucine. L-Isoleucine + 2-Oxoglutarate <=> (S)-3-Methyl-2-oxopentanoic acid + L-Glutamate (R02199, EC 2.6.1.42). Catalysed by branched-chain amino acid aminotransferase: CPI19_04295.

Isoleucine biosynthesis, pyruvate => 2-oxobutanoate (module M00535, partly present)
1. Pyruvate => (R)-2-Methylmalate. Reaction R07399. No gene is listed for this step.
2. (R)-2-Methylmalate => 2-Methylmaleate. (R)-2-Methylmalate <=> 2-Methylmaleate + H2O (R03896, EC 4.2.1.35). Catalysed by 3-isopropylmalate/(R)-2-methylmalate dehydratase large subunit: leuC; 3-isopropylmalate/(R)-2-methylmalate dehydratase small subunit: leuD.
3. 2-Methylmaleate => D-erythro-3-Methylmalate. 2-Methylmaleate + H2O <=> D-erythro-3-Methylmalate (R03898, EC 4.2.1.35). Catalysed by 3-isopropylmalate/(R)-2-methylmalate dehydratase large subunit: leuC; 3-isopropylmalate/(R)-2-methylmalate dehydratase small subunit: leuD.
4. D-erythro-3-Methylmalate => 2-Oxobutanoate. 2-Oxobutanoate + CO2 + NADH + H+ <=> D-erythro-3-Methylmalate + NAD+ (R00994, EC 1.1.1.85). Catalysed by 3-isopropylmalate dehydrogenase: CPI19_07015.

Further reactions
- L-Threonine => 2-Oxobutanoate. L-Threonine <=> 2-Oxobutanoate + Ammonia (R00996, EC 4.3.1.19). Catalysed by threonine dehydratase: ilvA (CPI19_04585).
- 3-Methyl-2-oxobutanoic acid <=> L-Valine. L-Valine + Pyruvate <=> 3-Methyl-2-oxobutanoic acid + L-Alanine (R01215, EC 2.6.1.66). Catalysed by alanine-synthesizing transaminase: CPI19_09740.
- L-Leucine <=> 4-Methyl-2-oxopentanoate. L-Leucine + 2-Oxoglutarate <=> 4-Methyl-2-oxopentanoate + L-Glutamate (R01090, EC 2.6.1.42). Catalysed by branched-chain amino acid aminotransferase: CPI19_04295.

Modules complete in this genome
- Leucine biosynthesis, 2-oxoisovalerate => 2-oxoisocaproate (M00432)
